Pentose and glucuronate interconversions in Serratia liquefaciens
Subsystem of Serratia_liquefaciens_S38_bc38_testmultiplegenomes (TheMEMOLab/SalmonMicrobialGenomeAtlas_SMGA), a genome-scale metabolic model of Serratia liquefaciens. It holds 21 reactions and 27 genes.
The model file names no subsystems; reactions are grouped by the subsystem or pathway that their identifiers have in BiGG, VMH, KEGG or MetaCyc, so a group may be only a fragment of its pathway.

- H2O + Nicotinamide adenine dinucleotide phosphate + 2 5 Dioxopentanoate -> 2 H+ + Nicotinamide adenine dinucleotide phosphate - reduced + 2-Oxoglutarate in the cytosol. 2 5 dioxopentanoate NADP plus 5 oxidoreductase (EC 1.2.1.26, 1.2.1.3), encoded by Serratia_liquefaciens_S38_bc38__testmultiplegenomes.RAST.CDS.1128.
- UTP + D-Glucose 1-phosphate -> Diphosphate + UDPglucose in the cytosol. UTP alpha D glucose 1 phosphate uridylyltransferase (EC 2.7.7.9), encoded by Serratia_liquefaciens_S38_bc38__testmultiplegenomes.RAST.CDS.1416 or Serratia_liquefaciens_S38_bc38__testmultiplegenomes.RAST.CDS.1415 or Serratia_liquefaciens_S38_bc38__testmultiplegenomes.RAST.CDS.154.
- H2O + 2 Nicotinamide adenine dinucleotide + UDPglucose <-> 3 H+ + 2 Nicotinamide adenine dinucleotide - reduced + UDP-D-glucuronate in the cytosol. UDP glucose NAD plus 6 oxidoreductase (EC 1.1.1.22), encoded by Serratia_liquefaciens_S38_bc38__testmultiplegenomes.RAST.CDS.155.
- D-Xylose <-> D-Xylulose in the cytosol. D xylose aldose ketose isomerase (EC 5.3.1.5), encoded by Serratia_liquefaciens_S38_bc38__testmultiplegenomes.RAST.CDS.2932.
- ATP + D-Xylulose -> H+ + ADP + D-Xylulose 5-phosphate in the cytosol. ATP D xylulose 5 phosphotransferase (EC 2.7.1.17), encoded by Serratia_liquefaciens_S38_bc38__testmultiplegenomes.RAST.CDS.2933.
- L-Ribulose 5-phosphate <-> D-Xylulose 5-phosphate in the cytosol. L ribulose 5 phosphate 4 epimerase (EC 5.1.3.4), encoded by Serratia_liquefaciens_S38_bc38__testmultiplegenomes.RAST.CDS.3909 or Serratia_liquefaciens_S38_bc38__testmultiplegenomes.RAST.CDS.223 or Serratia_liquefaciens_S38_bc38__testmultiplegenomes.RAST.CDS.3305.
- D-Glucuronate <-> D-Fructuronate in the cytosol. D glucuronate aldose ketose isomerase (EC 5.3.1.12), encoded by Serratia_liquefaciens_S38_bc38__testmultiplegenomes.RAST.CDS.3619.
- Nicotinamide adenine dinucleotide + D-Mannonate <-> H+ + Nicotinamide adenine dinucleotide - reduced + D-Fructuronate in the cytosol. D Mannonate NAD plus 5 oxidoreductase (EC 1.1.1.57), encoded by Serratia_liquefaciens_S38_bc38__testmultiplegenomes.RAST.CDS.4291 or Serratia_liquefaciens_S38_bc38__testmultiplegenomes.RAST.CDS.4646.
- ATP + D-Ribulose -> H+ + ADP + D-Ribulose 5-phosphate in the cytosol. ATP D ribulose 5 phosphotransferase (EC 2.7.1.16, 2.7.1.47), encoded by Serratia_liquefaciens_S38_bc38__testmultiplegenomes.RAST.CDS.3236 or Serratia_liquefaciens_S38_bc38__testmultiplegenomes.RAST.CDS.651.
- D-Altronate -> H2O + 2-Dehydro-3-deoxy-D-gluconate in the cytosol. D altronate hydro lyase 2 dehydro 3 deoxy D gluconate forming (EC 4.2.1.7), encoded by Serratia_liquefaciens_S38_bc38__testmultiplegenomes.RAST.CDS.3620 or Serratia_liquefaciens_S38_bc38__testmultiplegenomes.RAST.CDS.4604.
- L-Arabinose <-> L-Ribulose in the cytosol. L Arabinose aldose ketose isomerase (EC 5.3.1.4), encoded by Serratia_liquefaciens_S38_bc38__testmultiplegenomes.RAST.CDS.652.
- ATP + L-Ribulose -> H+ + ADP + L-Ribulose 5-phosphate in the cytosol. ATP L ribulose 5 phosphotransferase (EC 2.7.1.16), encoded by Serratia_liquefaciens_S38_bc38__testmultiplegenomes.RAST.CDS.651.
- L-Ribulose 5-phosphate <-> L-Xylulose 5-phosphate in the cytosol. L ribulose 5 phosphate 3 epimerase (EC 5.-.-.-, 5.1.3.1, 5.1.3.22), encoded by Serratia_liquefaciens_S38_bc38__testmultiplegenomes.RAST.CDS.3910 or Serratia_liquefaciens_S38_bc38__testmultiplegenomes.RAST.CDS.3304.
- ATP + L-Xylulose -> H+ + ADP + L-Xylulose 5-phosphate in the cytosol. ATP L xylulose 5 phosphotransferase (EC 2.7.1.53), encoded by Serratia_liquefaciens_S38_bc38__testmultiplegenomes.RAST.CDS.3912.
- D-Galacturonate <-> D-Tagaturonate in the cytosol. D Galacturonate aldose ketose isomerase (EC 5.3.1.12), encoded by Serratia_liquefaciens_S38_bc38__testmultiplegenomes.RAST.CDS.3619.
- D-Galacturonate <-> D-Tagaturonate in the cytosol. D Galacturonate aldose ketose isomerase (EC 5.3.1.12), encoded by Serratia_liquefaciens_S38_bc38__testmultiplegenomes.RAST.CDS.3619.
- Nicotinamide adenine dinucleotide + 3-Dehydro-L-gulonate <-> H+ + Nicotinamide adenine dinucleotide - reduced + 2,3-Dioxo-L-gulonate in the cytosol. 3 Dehydro L gulonate NAD plus 2 oxidoreductase (EC 1.1.1.130), encoded by Serratia_liquefaciens_S38_bc38__testmultiplegenomes.RAST.CDS.3915.
- Nicotinamide adenine dinucleotide phosphate + 3-Dehydro-L-gulonate <-> H+ + Nicotinamide adenine dinucleotide phosphate - reduced + 2,3-Dioxo-L-gulonate in the cytosol. 3 Dehydro L gulonate NADP plus 2 oxidoreductase (EC 1.1.1.130), encoded by Serratia_liquefaciens_S38_bc38__testmultiplegenomes.RAST.CDS.3915.
- D-Mannonate -> H2O + 2-Dehydro-3-deoxy-D-gluconate in the cytosol. D mannonate hydro lyase (EC 4.2.1.8), encoded by Serratia_liquefaciens_S38_bc38__testmultiplegenomes.RAST.CDS.4647 or Serratia_liquefaciens_S38_bc38__testmultiplegenomes.RAST.CDS.4294 or Serratia_liquefaciens_S38_bc38__testmultiplegenomes.RAST.CDS.3726.
- ATP + 3-Dehydro-L-gulonate -> H+ + ADP + 3-keto-L-gulonate-6-phosphate in the cytosol. ATP 3 dehydro L gulonate 6 phosphotransferase (EC 2.7.1.53), encoded by Serratia_liquefaciens_S38_bc38__testmultiplegenomes.RAST.CDS.3912.
- H+ + 3-keto-L-gulonate-6-phosphate -> CO2 + L-Xylulose 5-phosphate in the cytosol. 3 dehydro L gulonate 6 phosphate carboxy lyase (EC 4.1.1.85), encoded by Serratia_liquefaciens_S38_bc38__testmultiplegenomes.RAST.CDS.3911 or Serratia_liquefaciens_S38_bc38__testmultiplegenomes.RAST.CDS.3303.

Genes: Serratia_liquefaciens_S38_bc38__testmultiplegenomes.RAST.CDS.1128, Serratia_liquefaciens_S38_bc38__testmultiplegenomes.RAST.CDS.155, Serratia_liquefaciens_S38_bc38__testmultiplegenomes.RAST.CDS.1416, Serratia_liquefaciens_S38_bc38__testmultiplegenomes.RAST.CDS.1415, Serratia_liquefaciens_S38_bc38__testmultiplegenomes.RAST.CDS.154, Serratia_liquefaciens_S38_bc38__testmultiplegenomes.RAST.CDS.2932, Serratia_liquefaciens_S38_bc38__testmultiplegenomes.RAST.CDS.3619, Serratia_liquefaciens_S38_bc38__testmultiplegenomes.RAST.CDS.3236, Serratia_liquefaciens_S38_bc38__testmultiplegenomes.RAST.CDS.651, Serratia_liquefaciens_S38_bc38__testmultiplegenomes.RAST.CDS.3620, Serratia_liquefaciens_S38_bc38__testmultiplegenomes.RAST.CDS.4604, Serratia_liquefaciens_S38_bc38__testmultiplegenomes.RAST.CDS.2933, Serratia_liquefaciens_S38_bc38__testmultiplegenomes.RAST.CDS.652, Serratia_liquefaciens_S38_bc38__testmultiplegenomes.RAST.CDS.3912, Serratia_liquefaciens_S38_bc38__testmultiplegenomes.RAST.CDS.4291, Serratia_liquefaciens_S38_bc38__testmultiplegenomes.RAST.CDS.4646, Serratia_liquefaciens_S38_bc38__testmultiplegenomes.RAST.CDS.3915, Serratia_liquefaciens_S38_bc38__testmultiplegenomes.RAST.CDS.3910, Serratia_liquefaciens_S38_bc38__testmultiplegenomes.RAST.CDS.3304, Serratia_liquefaciens_S38_bc38__testmultiplegenomes.RAST.CDS.4647, Serratia_liquefaciens_S38_bc38__testmultiplegenomes.RAST.CDS.4294, Serratia_liquefaciens_S38_bc38__testmultiplegenomes.RAST.CDS.3726, Serratia_liquefaciens_S38_bc38__testmultiplegenomes.RAST.CDS.3909, Serratia_liquefaciens_S38_bc38__testmultiplegenomes.RAST.CDS.223, Serratia_liquefaciens_S38_bc38__testmultiplegenomes.RAST.CDS.3305, Serratia_liquefaciens_S38_bc38__testmultiplegenomes.RAST.CDS.3911, Serratia_liquefaciens_S38_bc38__testmultiplegenomes.RAST.CDS.3303